iRS1597 (DanniD3/REI601M_lokaverkefni): Flavone and flavonol biosynthesis
Organism: Arabidopsis thaliana
4 reactions and 3 genes.
The model file names no subsystems; reactions are grouped by the subsystem or pathway that their identifiers have in BiGG, VMH, KEGG or MetaCyc, so a group may be only a fragment of its pathway.

reaction | equation | compartment | EC | gene rule | PMID
S-Adenosyl-L-methionine:3,5,7,3',4'-pentahydroxyfavone | H+ + S-Adenosyl-L-homocysteine + 3',4',5,7-Tetrahydroxy-3-methoxyflavone -> S-Adenosyl-L-methionine + Quercetin | cytoplasm | - | OMT1 [AT5G54160] | -
UDPglucose:flavonol 3-O-D-glucosyltransferase | UDP-glucose + Quercetin -> H+ + UDP + Quercetin 3-O-glucoside | cytoplasm | - | UGT78D2 [AT5G17050] | -
UDP-L-rhamnose:flavonol-3-O-D-glucoside L-rhamnosyltransferase | H+ + UDP + Rutin <-> Quercetin 3-O-glucoside + UDP-L-rhamnose | cytoplasm | - | UGT78D1 [AT1G30530] | -
UDPglucose:flavonol 3-O-D-glucosyltransferase | H+ + UDP + Astragalin -> UDP-glucose + Kaempferol | cytoplasm | - | UGT78D2 [AT5G17050] | -